metacyc_16_0_correct_with_REVERSE (sthiele/pyasp): tetrachloroethene degradation
Organism: an organism or community that the file does not name
3 reactions.
The model file names no subsystems; reactions are grouped by the subsystem or pathway that their identifiers have in BiGG, VMH, KEGG or MetaCyc, so a group may be only a fragment of its pathway.

1. TCEREDCHLOR-RXN
   trichloroethylene: C2HCl3 + a reduced electron acceptor: -> dichloroethene: C2H2Cl2 + chloride: Cl + an oxidized electron acceptor: + H+: H  (CCO-CYTOSOL)

2. DCEREDCHLOR-RXN
   dichloroethene: C2H2Cl2 + a reduced electron acceptor: -> vinyl-chloride: C2H3Cl + chloride: Cl + an oxidized electron acceptor: + H+: H  (CCO-CYTOSOL)

3. vinyl chloride reductive dehalogenase (VCREDCHLOR-RXN)
   vinyl-chloride: C2H3Cl + a reduced electron acceptor: -> ethylene: C2H4 + chloride: Cl + an oxidized electron acceptor: + H+: H  (CCO-CYTOSOL)